Transport in Saccharomyces cerevisiae S288C (part 6 of 43)
Subsystem of modelSCE_galactosidase (edkerk/pcSecYeastSpecies), a genome-scale metabolic model of Saccharomyces cerevisiae S288C. It holds 9745 reactions and 290 genes.
The model file names no subsystems; reactions are grouped by the subsystem or pathway that their identifiers have in BiGG, VMH, KEGG or MetaCyc, so a group may be only a fragment of its pathway.

- triglyceride (1-18:1, 2-18:1, 3-16:1) [endoplasmic reticulum membrane] <-> triglyceride (1-18:1, 2-18:1, 3-16:1) [lipid particle]. TAG (1-18:1, 2-18:1, 3-16:1) transport, ER membrane-lipid particle, no gene assigned.
- triglyceride (1-18:1, 2-18:1, 3-18:0) [endoplasmic reticulum membrane] <-> triglyceride (1-18:1, 2-18:1, 3-18:0) [lipid particle]. TAG (1-18:1, 2-18:1, 3-18:0) transport, ER membrane-lipid particle, no gene assigned.
- triglyceride (1-18:1, 2-18:1, 3-18:1) [endoplasmic reticulum membrane] <-> triglyceride (1-18:1, 2-18:1, 3-18:1) [lipid particle]. TAG (1-18:1, 2-18:1, 3-18:1) transport, ER membrane-lipid particle, no gene assigned.
- ergosteryl palmitoleate [endoplasmic reticulum membrane] <-> ergosteryl palmitoleate [lipid particle]. ergosteryl palmitoleate transport, ER membrane-lipid particle, no gene assigned.
- ergosteryl oleate [endoplasmic reticulum membrane] <-> ergosteryl oleate [lipid particle]. ergosteryl oleate transport, ER membrane-lipid particle, no gene assigned.
- episteryl palmitoleate [endoplasmic reticulum membrane] <-> episteryl palmitoleate [lipid particle]. episteryl palmitoleate transport, ER membrane-lipid particle, no gene assigned.
- episteryl oleate [endoplasmic reticulum membrane] <-> episteryl oleate [lipid particle]. episteryl oleate transport, ER membrane-lipid particle, no gene assigned.
- fecosteryl palmitoleate [endoplasmic reticulum membrane] <-> fecosteryl palmitoleate [lipid particle]. fecosteryl palmitoleate transport, ER membrane-lipid particle, no gene assigned.
- fecosteryl oleate [endoplasmic reticulum membrane] <-> fecosteryl oleate [lipid particle]. fecosteryl oleate transport, ER membrane-lipid particle, no gene assigned.
- lanosteryl palmitoleate [endoplasmic reticulum membrane] <-> lanosteryl palmitoleate [lipid particle]. lanosteryl palmitoleate transport, ER membrane-lipid particle, no gene assigned.
- lanosteryl oleate [endoplasmic reticulum membrane] <-> lanosteryl oleate [lipid particle]. lanosteryl oleate transport, ER membrane-lipid particle, no gene assigned.
- zymosteryl palmitoleate [endoplasmic reticulum membrane] <-> zymosteryl palmitoleate [lipid particle]. zymosteryl palmitoleate transport, ER membrane-lipid particle, no gene assigned.
- zymosteryl oleate [endoplasmic reticulum membrane] <-> zymosteryl oleate [lipid particle]. zymosteryl oleate transport, ER membrane-lipid particle, no gene assigned.
- phosphatidylcholine (1-16:0, 2-16:1) [endoplasmic reticulum membrane] <-> phosphatidylcholine (1-16:0, 2-16:1) [lipid particle]. phosphatidylcholine (1-16:0, 2-16:1) transport, ER membrane-lipid particle, no gene assigned.
- phosphatidylcholine (1-16:1, 2-16:1) [endoplasmic reticulum membrane] <-> phosphatidylcholine (1-16:1, 2-16:1) [lipid particle]. phosphatidylcholine (1-16:1, 2-16:1) transport, ER membrane-lipid particle, no gene assigned.
- phosphatidylcholine (1-18:0, 2-16:1) [endoplasmic reticulum membrane] <-> phosphatidylcholine (1-18:0, 2-16:1) [lipid particle]. phosphatidylcholine (1-18:0, 2-16:1) transport, ER membrane-lipid particle, no gene assigned.
- phosphatidylcholine (1-18:1, 2-16:1) [endoplasmic reticulum membrane] <-> phosphatidylcholine (1-18:1, 2-16:1) [lipid particle]. phosphatidylcholine (1-18:1, 2-16:1) transport, ER membrane-lipid particle, no gene assigned.
- phosphatidylcholine (1-16:0, 2-18:1) [endoplasmic reticulum membrane] <-> phosphatidylcholine (1-16:0, 2-18:1) [lipid particle]. phosphatidylcholine (1-16:0, 2-18:1) transport, ER membrane-lipid particle, no gene assigned.
- phosphatidylcholine (1-16:1, 2-18:1) [endoplasmic reticulum membrane] <-> phosphatidylcholine (1-16:1, 2-18:1) [lipid particle]. phosphatidylcholine (1-16:1, 2-18:1) transport, ER membrane-lipid particle, no gene assigned.
- phosphatidylcholine (1-18:0, 2-18:1) [endoplasmic reticulum membrane] <-> phosphatidylcholine (1-18:0, 2-18:1) [lipid particle]. phosphatidylcholine (1-18:0, 2-18:1) transport, ER membrane-lipid particle, no gene assigned.
- phosphatidylcholine (1-18:1, 2-18:1) [endoplasmic reticulum membrane] <-> phosphatidylcholine (1-18:1, 2-18:1) [lipid particle]. phosphatidylcholine (1-18:1, 2-18:1) transport, ER membrane-lipid particle, no gene assigned.
- 1-acylglycerophosphocholine (16:0) [endoplasmic reticulum membrane] <-> 1-acylglycerophosphocholine (16:0) [lipid particle]. 1-acylglycerophosphocholine (16:0) transport, ER membrane-lipid particle, no gene assigned.
- 1-acylglycerophosphocholine (16:1) [endoplasmic reticulum membrane] <-> 1-acylglycerophosphocholine (16:1) [lipid particle]. 1-acylglycerophosphocholine (16:1) transport, ER membrane-lipid particle, no gene assigned.
- 1-acylglycerophosphocholine (18:0) [endoplasmic reticulum membrane] <-> 1-acylglycerophosphocholine (18:0) [lipid particle]. 1-acylglycerophosphocholine (18:0) transport, ER membrane-lipid particle, no gene assigned.
- 1-acylglycerophosphocholine (18:1) [endoplasmic reticulum membrane] <-> 1-acylglycerophosphocholine (18:1) [lipid particle]. 1-acylglycerophosphocholine (18:1) transport, ER membrane-lipid particle, no gene assigned.
- 1-acylglycerophosphoethanolamine (16:0) [endoplasmic reticulum membrane] <-> 1-acylglycerophosphoethanolamine (16:0) [lipid particle]. 1-acylglycerophosphoethanolamine (16:0) transport, ER membrane-lipid particle, no gene assigned.
- 1-acylglycerophosphoethanolamine (16:1) [endoplasmic reticulum membrane] <-> 1-acylglycerophosphoethanolamine (16:1) [lipid particle]. 1-acylglycerophosphoethanolamine (16:1) transport, ER membrane-lipid particle, no gene assigned.
- 1-acylglycerophosphoethanolamine (18:0) [endoplasmic reticulum membrane] <-> 1-acylglycerophosphoethanolamine (18:0) [lipid particle]. 1-acylglycerophosphoethanolamine (18:0) transport, ER membrane-lipid particle, no gene assigned.
- 1-acylglycerophosphoethanolamine (18:1) [endoplasmic reticulum membrane] <-> 1-acylglycerophosphoethanolamine (18:1) [lipid particle]. 1-acylglycerophosphoethanolamine (18:1) transport, ER membrane-lipid particle, no gene assigned.
- phosphatidate (1-16:0, 2-18:1) [lipid particle] <-> phosphatidate (1-16:0, 2-18:1) [endoplasmic reticulum membrane]. phosphatidate (1-16:0, 2-18:1) transport, lipid particle-ER membrane, no gene assigned.
- phosphatidate (1-16:0, 2-18:1) [endoplasmic reticulum membrane] <-> phosphatidate (1-16:0, 2-18:1) [mitochondrial membrane]. phosphatidate (1-16:0, 2-18:1) transport, ER membrane-mitochondrial membrane, no gene assigned.
- phosphatidate (1-16:0, 2-18:1) [endoplasmic reticulum membrane] <-> phosphatidate (1-16:0, 2-18:1) [Golgi membrane]. phosphatidate (1-16:0, 2-18:1) transport, ER membrane-Golgi membrane, no gene assigned.
- phosphatidate (1-16:0, 2-18:1) [endoplasmic reticulum membrane] <-> phosphatidate (1-16:0, 2-18:1) [vacuolar membrane]. phosphatidate (1-16:0, 2-18:1) transport, ER membrane-vacuolar membrane, no gene assigned.
- phosphatidate (1-16:0, 2-18:1) [cell envelope] <-> phosphatidate (1-16:0, 2-18:1) [endoplasmic reticulum membrane]. phosphatidate (1-16:0, 2-18:1) transport, cell envelope-ER membrane, no gene assigned.
- phosphatidate (1-16:0, 2-18:1) [endoplasmic reticulum membrane] -> 0.256429 C16:0 chain [cytoplasm] + 0.282467 C18:1 chain [cytoplasm] + 0.67494 phosphatidate backbone [endoplasmic reticulum membrane]. phosphatidate (1-16:0, 2-18:1) [endoplasmic reticulum membrane] SLIME rxn, no gene assigned.
- phosphatidate backbone [endoplasmic reticulum membrane] -> phosphatidate backbone [cytoplasm]. phosphatidate transport, no gene assigned.
- phosphatidate (1-16:1, 2-18:1) [lipid particle] <-> phosphatidate (1-16:1, 2-18:1) [endoplasmic reticulum membrane]. phosphatidate (1-16:1, 2-18:1) transport, lipid particle-ER membrane, no gene assigned.
- phosphatidate (1-16:1, 2-18:1) [endoplasmic reticulum membrane] <-> phosphatidate (1-16:1, 2-18:1) [mitochondrial membrane]. phosphatidate (1-16:1, 2-18:1) transport, ER membrane-mitochondrial membrane, no gene assigned.
- phosphatidate (1-16:1, 2-18:1) [endoplasmic reticulum membrane] <-> phosphatidate (1-16:1, 2-18:1) [Golgi membrane]. phosphatidate (1-16:1, 2-18:1) transport, ER membrane-Golgi membrane, no gene assigned.
- phosphatidate (1-16:1, 2-18:1) [endoplasmic reticulum membrane] <-> phosphatidate (1-16:1, 2-18:1) [vacuolar membrane]. phosphatidate (1-16:1, 2-18:1) transport, ER membrane-vacuolar membrane, no gene assigned.
- phosphatidate (1-16:1, 2-18:1) [cell envelope] <-> phosphatidate (1-16:1, 2-18:1) [endoplasmic reticulum membrane]. phosphatidate (1-16:1, 2-18:1) transport, cell envelope-ER membrane, no gene assigned.
- phosphatidate (1-16:1, 2-18:1) [endoplasmic reticulum membrane] -> 0.254413 C16:1 chain [cytoplasm] + 0.282467 C18:1 chain [cytoplasm] + 0.672924 phosphatidate backbone [endoplasmic reticulum membrane]. phosphatidate (1-16:1, 2-18:1) [endoplasmic reticulum membrane] SLIME rxn, no gene assigned.
- phosphatidate (1-18:0, 2-18:1) [lipid particle] <-> phosphatidate (1-18:0, 2-18:1) [endoplasmic reticulum membrane]. phosphatidate (1-18:0, 2-18:1) transport, lipid particle-ER membrane, no gene assigned.
- phosphatidate (1-18:0, 2-18:1) [endoplasmic reticulum membrane] <-> phosphatidate (1-18:0, 2-18:1) [Golgi membrane]. phosphatidate (1-18:0, 2-18:1) transport, ER membrane-Golgi membrane, no gene assigned.
- phosphatidate (1-18:0, 2-18:1) [endoplasmic reticulum membrane] <-> phosphatidate (1-18:0, 2-18:1) [vacuolar membrane]. phosphatidate (1-18:0, 2-18:1) transport, ER membrane-vacuolar membrane, no gene assigned.
- phosphatidate (1-18:0, 2-18:1) [cell envelope] <-> phosphatidate (1-18:0, 2-18:1) [endoplasmic reticulum membrane]. phosphatidate (1-18:0, 2-18:1) transport, cell envelope-ER membrane, no gene assigned.
- phosphatidate (1-18:0, 2-18:1) [endoplasmic reticulum membrane] -> 0.284483 C18:0 chain [cytoplasm] + 0.282467 C18:1 chain [cytoplasm] + 0.702993 phosphatidate backbone [endoplasmic reticulum membrane]. phosphatidate (1-18:0, 2-18:1) [endoplasmic reticulum membrane] SLIME rxn, no gene assigned.
- phosphatidate (1-18:1, 2-18:1) [lipid particle] <-> phosphatidate (1-18:1, 2-18:1) [endoplasmic reticulum membrane]. phosphatidate (1-18:1, 2-18:1) transport, lipid particle-ER membrane, no gene assigned.
- phosphatidate (1-18:1, 2-18:1) [endoplasmic reticulum membrane] <-> phosphatidate (1-18:1, 2-18:1) [Golgi membrane]. phosphatidate (1-18:1, 2-18:1) transport, ER membrane-Golgi membrane, no gene assigned.
- phosphatidate (1-18:1, 2-18:1) [endoplasmic reticulum membrane] <-> phosphatidate (1-18:1, 2-18:1) [vacuolar membrane]. phosphatidate (1-18:1, 2-18:1) transport, ER membrane-vacuolar membrane, no gene assigned.
- phosphatidate (1-18:1, 2-18:1) [cell envelope] <-> phosphatidate (1-18:1, 2-18:1) [endoplasmic reticulum membrane]. phosphatidate (1-18:1, 2-18:1) transport, cell envelope-ER membrane, no gene assigned.
- phosphatidate (1-18:1, 2-18:1) [endoplasmic reticulum membrane] -> 0.564934 C18:1 chain [cytoplasm] + 0.700978 phosphatidate backbone [endoplasmic reticulum membrane]. phosphatidate (1-18:1, 2-18:1) [endoplasmic reticulum membrane] SLIME rxn, no gene assigned.
- phosphatidylethanolamine (1-16:0, 2-16:1) [mitochondrial membrane] <-> phosphatidylethanolamine (1-16:0, 2-16:1) [endoplasmic reticulum membrane]. phosphatidylethanolamine (1-16:0, 2-16:1) transport, mitochondrial membrane-ER membrane, no gene assigned.
- phosphatidylethanolamine (1-16:0, 2-16:1) [endoplasmic reticulum membrane] <-> phosphatidylethanolamine (1-16:0, 2-16:1) [lipid particle]. phosphatidylethanolamine (1-16:0, 2-16:1) transport, ER membrane-lipid particle, no gene assigned.
- phosphatidylethanolamine (1-16:0, 2-16:1) [endoplasmic reticulum membrane] -> phosphatidylethanolamine (1-16:0, 2-16:1) [Golgi membrane]. phosphatidylethanolamine (1-16:0, 2-16:1) transport, Golgi membrane-ER membrane, encoded by DRS2 [YAL026C].
- phosphatidylethanolamine (1-16:0, 2-16:1) [Golgi membrane] -> phosphatidylethanolamine (1-16:0, 2-16:1) [endoplasmic reticulum membrane]. phosphatidylethanolamine (1-16:0, 2-16:1) transport, Golgi membrane-ER membrane, encoded by DRS2 [YAL026C].
- phosphatidylethanolamine (1-16:0, 2-16:1) [vacuolar membrane] <-> phosphatidylethanolamine (1-16:0, 2-16:1) [endoplasmic reticulum membrane]. phosphatidylethanolamine (1-16:0, 2-16:1) transport, vacuolar membrane-ER membrane, no gene assigned.
- phosphatidylethanolamine (1-16:0, 2-16:1) [endoplasmic reticulum membrane] -> phosphatidylethanolamine (1-16:0, 2-16:1) [cell envelope]. phosphatidylethanolamine (1-16:0, 2-16:1) transport, ER membrane-cell envelope, encoded by DRS2 [YAL026C].
- phosphatidylethanolamine (1-16:0, 2-16:1) [cell envelope] -> phosphatidylethanolamine (1-16:0, 2-16:1) [endoplasmic reticulum membrane]. phosphatidylethanolamine (1-16:0, 2-16:1) transport, ER membrane-cell envelope, encoded by DRS2 [YAL026C].
- phosphatidylethanolamine (1-16:0, 2-16:1) [endoplasmic reticulum membrane] -> 0.256429 C16:0 chain [cytoplasm] + 0.254413 C16:1 chain [cytoplasm] + 0.689954 phosphatidylethanolamine backbone [endoplasmic reticulum membrane]. phosphatidylethanolamine (1-16:0, 2-16:1) [endoplasmic reticulum membrane] SLIME rxn, no gene assigned.
- phosphatidylethanolamine backbone [endoplasmic reticulum membrane] <-> phosphatidylethanolamine backbone [cytoplasm]. phosphatidylethanolamine transport, ER membrane-cytoplasm, no gene assigned.
- phosphatidylethanolamine (1-16:1, 2-16:1) [mitochondrial membrane] <-> phosphatidylethanolamine (1-16:1, 2-16:1) [endoplasmic reticulum membrane]. phosphatidylethanolamine (1-16:1, 2-16:1) transport, mitochondrial membrane-ER membrane, no gene assigned.
- phosphatidylethanolamine (1-16:1, 2-16:1) [endoplasmic reticulum membrane] <-> phosphatidylethanolamine (1-16:1, 2-16:1) [lipid particle]. phosphatidylethanolamine (1-16:1, 2-16:1) transport, ER membrane-lipid particle, no gene assigned.
- phosphatidylethanolamine (1-16:1, 2-16:1) [endoplasmic reticulum membrane] -> phosphatidylethanolamine (1-16:1, 2-16:1) [Golgi membrane]. phosphatidylethanolamine (1-16:1, 2-16:1) transport, Golgi membrane-ER membrane, encoded by DRS2 [YAL026C].
- phosphatidylethanolamine (1-16:1, 2-16:1) [Golgi membrane] -> phosphatidylethanolamine (1-16:1, 2-16:1) [endoplasmic reticulum membrane]. phosphatidylethanolamine (1-16:1, 2-16:1) transport, Golgi membrane-ER membrane, encoded by DRS2 [YAL026C].
- phosphatidylethanolamine (1-16:1, 2-16:1) [vacuolar membrane] <-> phosphatidylethanolamine (1-16:1, 2-16:1) [endoplasmic reticulum membrane]. phosphatidylethanolamine (1-16:1, 2-16:1) transport, vacuolar membrane-ER membrane, no gene assigned.
- phosphatidylethanolamine (1-16:1, 2-16:1) [endoplasmic reticulum membrane] -> phosphatidylethanolamine (1-16:1, 2-16:1) [cell envelope]. phosphatidylethanolamine (1-16:1, 2-16:1) transport, ER membrane-cell envelope, encoded by DRS2 [YAL026C].
- phosphatidylethanolamine (1-16:1, 2-16:1) [cell envelope] -> phosphatidylethanolamine (1-16:1, 2-16:1) [endoplasmic reticulum membrane]. phosphatidylethanolamine (1-16:1, 2-16:1) transport, ER membrane-cell envelope, encoded by DRS2 [YAL026C].
- phosphatidylethanolamine (1-16:1, 2-16:1) [endoplasmic reticulum membrane] -> 0.508826 C16:1 chain [cytoplasm] + 0.687939 phosphatidylethanolamine backbone [endoplasmic reticulum membrane]. phosphatidylethanolamine (1-16:1, 2-16:1) [endoplasmic reticulum membrane] SLIME rxn, no gene assigned.
- phosphatidylethanolamine (1-16:1, 2-16:1) [endoplasmic reticulum membrane] + 6-O-(alpha-D-mannosyl-(1-4)-alpha-D-glucosaminyl)-O-acyl-1-phosphatidyl-1D-myo-inositol [endoplasmic reticulum] -> diglyceride (1-16:1, 2-16:1) [endoplasmic reticulum membrane] + 6-O-{2-O-((2-aminoethyl)phosphoryl)-alpha-D-mannosyl-(1-4)-alpha-D-glucosaminyl}-O-acyl-1-phosphatidyl-1D-myo-inositol [endoplasmic reticulum]. GPI-anchor assembly, step 6, encoded by MCD4 [YKL165C].
- phosphatidylethanolamine (1-16:1, 2-16:1) [endoplasmic reticulum membrane] + 6-O-alpha-D-mannosyl-(1-2)-{alpha-D-mannosyl-(1-2)-alpha-D-mannosyl-(1-6)-2-O-((2-aminoethyl)phosphoryl)-alpha-D-mannosyl-(1-4)-alpha-D-glucosaminyl}-O-acyl-1-phosphatidyl-1D-myo-inositol [endoplasmic reticulum] -> diglyceride (1-16:1, 2-16:1) [endoplasmic reticulum membrane] + 6-O-alpha-D-mannosyl-(1-2)-{alpha-D-mannosyl-2-O-((2-aminoethyl)phosphoryl)-(1-2)-alpha-D-mannosyl-(1-6)-2-O-((2-aminoethyl)phosphoryl)-alpha-D-mannosyl-(1-4)-alpha-D-glucosaminyl}-O-acyl-1-phosphatidyl-1D-myo-inositol [endoplasmic reticulum]. GPI-anchor assembly, step 10, encoded by GPI13 [YLL031C].
- phosphatidylethanolamine (1-16:1, 2-16:1) [endoplasmic reticulum membrane] + 6-O-alpha-D-mannosyl-(1-2)-{alpha-D-mannosyl-2-O-((2-aminoethyl)phosphoryl)-(1-2)-alpha-D-mannosyl-(1-6)-2-O-((2-aminoethyl)phosphoryl)-alpha-D-mannosyl-(1-4)-alpha-D-glucosaminyl}-O-acyl-1-phosphatidyl-1D-myo-inositol [endoplasmic reticulum] -> diglyceride (1-16:1, 2-16:1) [endoplasmic reticulum membrane] + 6-O-2-O-((2-aminoethyl)phosphoryl)-alpha-D-mannosyl-(1-2)-{alpha-D-mannosyl-2-O-((2-aminoethyl)phosphoryl)-(1-2)-alpha-D-mannosyl-(1-6)-2-O-((2-aminoethyl)phosphoryl)-alpha-D-mannosyl-(1-4)-alpha-D-glucosaminyl}-O-acyl-1-phosphatidyl-1D-myo-inositol [endoplasmic reticulum]. GPI-anchor assembly, step 11, encoded by LAS21 [YJL062W].
- phosphatidylethanolamine (1-16:1, 2-16:1) [endoplasmic reticulum membrane] + 6-O-alpha-D-mannosyl-(1-2)-{alpha-D-mannosyl-2-O-((2-aminoethyl)phosphoryl)-(1-2)-alpha-D-mannosyl-(1-6)-2-O-((2-aminoethyl)phosphoryl)-alpha-D-mannosyl-(1-4)-alpha-D-glucosaminyl}-O-acyl-1-phosphatidyl-1D-myo-inositol [endoplasmic reticulum] -> diglyceride (1-16:1, 2-16:1) [endoplasmic reticulum membrane] + 6-O-2-O-((2-aminoethyl)phosphoryl)-alpha-D-mannosyl-(1-2)-{alpha-D-mannosyl-2-O-((2-aminoethyl)phosphoryl)-(1-2)-alpha-D-mannosyl-(1-6)-2-O-((2-aminoethyl)phosphoryl)-alpha-D-mannosyl-(1-4)-alpha-D-glucosaminyl}-O-acyl-1-phosphatidyl-1D-myo-inositol [endoplasmic reticulum]. GPI-anchor assembly, step 11, encoded by GPI11 [YDR302W].
- phosphatidylethanolamine (1-16:1, 2-16:1) [endoplasmic reticulum membrane] + 6-O-alpha-D-mannosyl-(1-2)-{alpha-D-mannosyl-(1-2)-alpha-D-mannosyl-(1-6)-2-O-((2-aminoethyl)phosphoryl)-alpha-D-mannosyl-(1-4)-alpha-D-glucosaminyl}-O-acyl-1-phosphatidyl-1D-myo-inositol [endoplasmic reticulum] -> diglyceride (1-16:1, 2-16:1) [endoplasmic reticulum membrane] + 6-O-alpha-D-mannosyl-(1-2)-{alpha-D-mannosyl-2-O-((2-aminoethyl)phosphoryl)-(1-2)-alpha-D-mannosyl-(1-6)-2-O-((2-aminoethyl)phosphoryl)-alpha-D-mannosyl-(1-4)-alpha-D-glucosaminyl}-O-acyl-1-phosphatidyl-1D-myo-inositol [endoplasmic reticulum]. GPI-anchor assembly, step 10, encoded by GPI11 [YDR302W].
- phosphatidylethanolamine (1-18:0, 2-16:1) [mitochondrial membrane] <-> phosphatidylethanolamine (1-18:0, 2-16:1) [endoplasmic reticulum membrane]. phosphatidylethanolamine (1-18:0, 2-16:1) transport, mitochondrial membrane-ER membrane, no gene assigned.
- phosphatidylethanolamine (1-18:0, 2-16:1) [endoplasmic reticulum membrane] <-> phosphatidylethanolamine (1-18:0, 2-16:1) [lipid particle]. phosphatidylethanolamine (1-18:0, 2-16:1) transport, ER membrane-lipid particle, no gene assigned.
- phosphatidylethanolamine (1-18:0, 2-16:1) [endoplasmic reticulum membrane] -> phosphatidylethanolamine (1-18:0, 2-16:1) [Golgi membrane]. phosphatidylethanolamine (1-18:0, 2-16:1) transport, Golgi membrane-ER membrane, encoded by DRS2 [YAL026C].
- phosphatidylethanolamine (1-18:0, 2-16:1) [Golgi membrane] -> phosphatidylethanolamine (1-18:0, 2-16:1) [endoplasmic reticulum membrane]. phosphatidylethanolamine (1-18:0, 2-16:1) transport, Golgi membrane-ER membrane, encoded by DRS2 [YAL026C].
- phosphatidylethanolamine (1-18:0, 2-16:1) [vacuolar membrane] <-> phosphatidylethanolamine (1-18:0, 2-16:1) [endoplasmic reticulum membrane]. phosphatidylethanolamine (1-18:0, 2-16:1) transport, vacuolar membrane-ER membrane, no gene assigned.
- phosphatidylethanolamine (1-18:0, 2-16:1) [endoplasmic reticulum membrane] -> phosphatidylethanolamine (1-18:0, 2-16:1) [cell envelope]. phosphatidylethanolamine (1-18:0, 2-16:1) transport, ER membrane-cell envelope, encoded by DRS2 [YAL026C].
- phosphatidylethanolamine (1-18:0, 2-16:1) [cell envelope] -> phosphatidylethanolamine (1-18:0, 2-16:1) [endoplasmic reticulum membrane]. phosphatidylethanolamine (1-18:0, 2-16:1) transport, ER membrane-cell envelope, encoded by DRS2 [YAL026C].
- phosphatidylethanolamine (1-18:0, 2-16:1) [endoplasmic reticulum membrane] -> 0.284483 C18:0 chain [cytoplasm] + 0.254413 C16:1 chain [cytoplasm] + 0.718008 phosphatidylethanolamine backbone [endoplasmic reticulum membrane]. phosphatidylethanolamine (1-18:0, 2-16:1) [endoplasmic reticulum membrane] SLIME rxn, no gene assigned.
- phosphatidylethanolamine (1-18:1, 2-16:1) [mitochondrial membrane] <-> phosphatidylethanolamine (1-18:1, 2-16:1) [endoplasmic reticulum membrane]. phosphatidylethanolamine (1-18:1, 2-16:1) transport, mitochondrial membrane-ER membrane, no gene assigned.
- phosphatidylethanolamine (1-18:1, 2-16:1) [endoplasmic reticulum membrane] <-> phosphatidylethanolamine (1-18:1, 2-16:1) [lipid particle]. phosphatidylethanolamine (1-18:1, 2-16:1) transport, ER membrane-lipid particle, no gene assigned.
- phosphatidylethanolamine (1-18:1, 2-16:1) [endoplasmic reticulum membrane] -> phosphatidylethanolamine (1-18:1, 2-16:1) [Golgi membrane]. phosphatidylethanolamine (1-18:1, 2-16:1) transport, Golgi membrane-ER membrane, encoded by DRS2 [YAL026C].
- phosphatidylethanolamine (1-18:1, 2-16:1) [Golgi membrane] -> phosphatidylethanolamine (1-18:1, 2-16:1) [endoplasmic reticulum membrane]. phosphatidylethanolamine (1-18:1, 2-16:1) transport, Golgi membrane-ER membrane, encoded by DRS2 [YAL026C].
- phosphatidylethanolamine (1-18:1, 2-16:1) [vacuolar membrane] <-> phosphatidylethanolamine (1-18:1, 2-16:1) [endoplasmic reticulum membrane]. phosphatidylethanolamine (1-18:1, 2-16:1) transport, vacuolar membrane-ER membrane, no gene assigned.
- phosphatidylethanolamine (1-18:1, 2-16:1) [endoplasmic reticulum membrane] -> phosphatidylethanolamine (1-18:1, 2-16:1) [cell envelope]. phosphatidylethanolamine (1-18:1, 2-16:1) transport, ER membrane-cell envelope, encoded by DRS2 [YAL026C].
- phosphatidylethanolamine (1-18:1, 2-16:1) [cell envelope] -> phosphatidylethanolamine (1-18:1, 2-16:1) [endoplasmic reticulum membrane]. phosphatidylethanolamine (1-18:1, 2-16:1) transport, ER membrane-cell envelope, encoded by DRS2 [YAL026C].
- phosphatidylethanolamine (1-18:1, 2-16:1) [endoplasmic reticulum membrane] -> 0.254413 C16:1 chain [cytoplasm] + 0.282467 C18:1 chain [cytoplasm] + 0.715992 phosphatidylethanolamine backbone [endoplasmic reticulum membrane]. phosphatidylethanolamine (1-18:1, 2-16:1) [endoplasmic reticulum membrane] SLIME rxn, no gene assigned.
- phosphatidylethanolamine (1-16:0, 2-18:1) [mitochondrial membrane] <-> phosphatidylethanolamine (1-16:0, 2-18:1) [endoplasmic reticulum membrane]. phosphatidylethanolamine (1-16:0, 2-18:1) transport, mitochondrial membrane-ER membrane, no gene assigned.
- phosphatidylethanolamine (1-16:0, 2-18:1) [endoplasmic reticulum membrane] <-> phosphatidylethanolamine (1-16:0, 2-18:1) [lipid particle]. phosphatidylethanolamine (1-16:0, 2-18:1) transport, ER membrane-lipid particle, no gene assigned.
- phosphatidylethanolamine (1-16:0, 2-18:1) [endoplasmic reticulum membrane] -> phosphatidylethanolamine (1-16:0, 2-18:1) [Golgi membrane]. phosphatidylethanolamine (1-16:0, 2-18:1) transport, Golgi membrane-ER membrane, encoded by DRS2 [YAL026C].
- phosphatidylethanolamine (1-16:0, 2-18:1) [Golgi membrane] -> phosphatidylethanolamine (1-16:0, 2-18:1) [endoplasmic reticulum membrane]. phosphatidylethanolamine (1-16:0, 2-18:1) transport, Golgi membrane-ER membrane, encoded by DRS2 [YAL026C].
- phosphatidylethanolamine (1-16:0, 2-18:1) [vacuolar membrane] <-> phosphatidylethanolamine (1-16:0, 2-18:1) [endoplasmic reticulum membrane]. phosphatidylethanolamine (1-16:0, 2-18:1) transport, vacuolar membrane-ER membrane, no gene assigned.
- phosphatidylethanolamine (1-16:0, 2-18:1) [endoplasmic reticulum membrane] -> phosphatidylethanolamine (1-16:0, 2-18:1) [cell envelope]. phosphatidylethanolamine (1-16:0, 2-18:1) transport, ER membrane-cell envelope, encoded by DRS2 [YAL026C].
- phosphatidylethanolamine (1-16:0, 2-18:1) [cell envelope] -> phosphatidylethanolamine (1-16:0, 2-18:1) [endoplasmic reticulum membrane]. phosphatidylethanolamine (1-16:0, 2-18:1) transport, ER membrane-cell envelope, encoded by DRS2 [YAL026C].
- phosphatidylethanolamine (1-16:0, 2-18:1) [endoplasmic reticulum membrane] -> 0.256429 C16:0 chain [cytoplasm] + 0.282467 C18:1 chain [cytoplasm] + 0.718008 phosphatidylethanolamine backbone [endoplasmic reticulum membrane]. phosphatidylethanolamine (1-16:0, 2-18:1) [endoplasmic reticulum membrane] SLIME rxn, no gene assigned.
- phosphatidylethanolamine (1-16:1, 2-18:1) [mitochondrial membrane] <-> phosphatidylethanolamine (1-16:1, 2-18:1) [endoplasmic reticulum membrane]. phosphatidylethanolamine (1-16:1, 2-18:1) transport, mitochondrial membrane-ER membrane, no gene assigned.
- phosphatidylethanolamine (1-16:1, 2-18:1) [endoplasmic reticulum membrane] <-> phosphatidylethanolamine (1-16:1, 2-18:1) [lipid particle]. phosphatidylethanolamine (1-16:1, 2-18:1) transport, ER membrane-lipid particle, no gene assigned.
- phosphatidylethanolamine (1-16:1, 2-18:1) [endoplasmic reticulum membrane] -> phosphatidylethanolamine (1-16:1, 2-18:1) [Golgi membrane]. phosphatidylethanolamine (1-16:1, 2-18:1) transport, Golgi membrane-ER membrane, encoded by DRS2 [YAL026C].
- phosphatidylethanolamine (1-16:1, 2-18:1) [Golgi membrane] -> phosphatidylethanolamine (1-16:1, 2-18:1) [endoplasmic reticulum membrane]. phosphatidylethanolamine (1-16:1, 2-18:1) transport, Golgi membrane-ER membrane, encoded by DRS2 [YAL026C].
- phosphatidylethanolamine (1-16:1, 2-18:1) [vacuolar membrane] <-> phosphatidylethanolamine (1-16:1, 2-18:1) [endoplasmic reticulum membrane]. phosphatidylethanolamine (1-16:1, 2-18:1) transport, vacuolar membrane-ER membrane, no gene assigned.
- phosphatidylethanolamine (1-16:1, 2-18:1) [endoplasmic reticulum membrane] -> phosphatidylethanolamine (1-16:1, 2-18:1) [cell envelope]. phosphatidylethanolamine (1-16:1, 2-18:1) transport, ER membrane-cell envelope, encoded by DRS2 [YAL026C].
- phosphatidylethanolamine (1-16:1, 2-18:1) [cell envelope] -> phosphatidylethanolamine (1-16:1, 2-18:1) [endoplasmic reticulum membrane]. phosphatidylethanolamine (1-16:1, 2-18:1) transport, ER membrane-cell envelope, encoded by DRS2 [YAL026C].
- phosphatidylethanolamine (1-16:1, 2-18:1) [endoplasmic reticulum membrane] -> 0.254413 C16:1 chain [cytoplasm] + 0.282467 C18:1 chain [cytoplasm] + 0.715992 phosphatidylethanolamine backbone [endoplasmic reticulum membrane]. phosphatidylethanolamine (1-16:1, 2-18:1) [endoplasmic reticulum membrane] SLIME rxn, no gene assigned.
- phosphatidylethanolamine (1-18:0, 2-18:1) [mitochondrial membrane] <-> phosphatidylethanolamine (1-18:0, 2-18:1) [endoplasmic reticulum membrane]. phosphatidylethanolamine (1-18:0, 2-18:1) transport, mitochondrial membrane-ER membrane, no gene assigned.
- phosphatidylethanolamine (1-18:0, 2-18:1) [endoplasmic reticulum membrane] <-> phosphatidylethanolamine (1-18:0, 2-18:1) [lipid particle]. phosphatidylethanolamine (1-18:0, 2-18:1) transport, ER membrane-lipid particle, no gene assigned.
- phosphatidylethanolamine (1-18:0, 2-18:1) [endoplasmic reticulum membrane] -> phosphatidylethanolamine (1-18:0, 2-18:1) [Golgi membrane]. phosphatidylethanolamine (1-18:0, 2-18:1) transport, Golgi membrane-ER membrane, encoded by DRS2 [YAL026C].
- phosphatidylethanolamine (1-18:0, 2-18:1) [Golgi membrane] -> phosphatidylethanolamine (1-18:0, 2-18:1) [endoplasmic reticulum membrane]. phosphatidylethanolamine (1-18:0, 2-18:1) transport, Golgi membrane-ER membrane, encoded by DRS2 [YAL026C].
- phosphatidylethanolamine (1-18:0, 2-18:1) [vacuolar membrane] <-> phosphatidylethanolamine (1-18:0, 2-18:1) [endoplasmic reticulum membrane]. phosphatidylethanolamine (1-18:0, 2-18:1) transport, vacuolar membrane-ER membrane, no gene assigned.
- phosphatidylethanolamine (1-18:0, 2-18:1) [endoplasmic reticulum membrane] -> phosphatidylethanolamine (1-18:0, 2-18:1) [cell envelope]. phosphatidylethanolamine (1-18:0, 2-18:1) transport, ER membrane-cell envelope, encoded by DRS2 [YAL026C].
- phosphatidylethanolamine (1-18:0, 2-18:1) [cell envelope] -> phosphatidylethanolamine (1-18:0, 2-18:1) [endoplasmic reticulum membrane]. phosphatidylethanolamine (1-18:0, 2-18:1) transport, ER membrane-cell envelope, encoded by DRS2 [YAL026C].
- phosphatidylethanolamine (1-18:0, 2-18:1) [endoplasmic reticulum membrane] -> 0.284483 C18:0 chain [cytoplasm] + 0.282467 C18:1 chain [cytoplasm] + 0.746062 phosphatidylethanolamine backbone [endoplasmic reticulum membrane]. phosphatidylethanolamine (1-18:0, 2-18:1) [endoplasmic reticulum membrane] SLIME rxn, no gene assigned.
- phosphatidylethanolamine (1-18:1, 2-18:1) [mitochondrial membrane] <-> phosphatidylethanolamine (1-18:1, 2-18:1) [endoplasmic reticulum membrane]. phosphatidylethanolamine (1-18:1, 2-18:1) transport, mitochondrial membrane-ER membrane, no gene assigned.
- phosphatidylethanolamine (1-18:1, 2-18:1) [endoplasmic reticulum membrane] <-> phosphatidylethanolamine (1-18:1, 2-18:1) [lipid particle]. phosphatidylethanolamine (1-18:1, 2-18:1) transport, ER membrane-lipid particle, no gene assigned.
- phosphatidylethanolamine (1-18:1, 2-18:1) [endoplasmic reticulum membrane] -> phosphatidylethanolamine (1-18:1, 2-18:1) [Golgi membrane]. phosphatidylethanolamine (1-18:1, 2-18:1) transport, Golgi membrane-ER membrane, encoded by DRS2 [YAL026C].
- phosphatidylethanolamine (1-18:1, 2-18:1) [Golgi membrane] -> phosphatidylethanolamine (1-18:1, 2-18:1) [endoplasmic reticulum membrane]. phosphatidylethanolamine (1-18:1, 2-18:1) transport, Golgi membrane-ER membrane, encoded by DRS2 [YAL026C].
- phosphatidylethanolamine (1-18:1, 2-18:1) [vacuolar membrane] <-> phosphatidylethanolamine (1-18:1, 2-18:1) [endoplasmic reticulum membrane]. phosphatidylethanolamine (1-18:1, 2-18:1) transport, vacuolar membrane-ER membrane, no gene assigned.
- phosphatidylethanolamine (1-18:1, 2-18:1) [endoplasmic reticulum membrane] -> phosphatidylethanolamine (1-18:1, 2-18:1) [cell envelope]. phosphatidylethanolamine (1-18:1, 2-18:1) transport, ER membrane-cell envelope, encoded by DRS2 [YAL026C].
- phosphatidylethanolamine (1-18:1, 2-18:1) [cell envelope] -> phosphatidylethanolamine (1-18:1, 2-18:1) [endoplasmic reticulum membrane]. phosphatidylethanolamine (1-18:1, 2-18:1) transport, ER membrane-cell envelope, encoded by DRS2 [YAL026C].
- phosphatidylethanolamine (1-18:1, 2-18:1) [endoplasmic reticulum membrane] -> 0.564934 C18:1 chain [cytoplasm] + 0.744046 phosphatidylethanolamine backbone [endoplasmic reticulum membrane]. phosphatidylethanolamine (1-18:1, 2-18:1) [endoplasmic reticulum membrane] SLIME rxn, no gene assigned.
- phosphatidylcholine (1-16:0, 2-16:1) [endoplasmic reticulum membrane] <-> phosphatidylcholine (1-16:0, 2-16:1) [mitochondrial membrane]. phosphatidylcholine (1-16:0, 2-16:1) transport, ER membrane-mitochondrial membrane, no gene assigned.
- phosphatidylcholine (1-16:1, 2-16:1) [endoplasmic reticulum membrane] <-> phosphatidylcholine (1-16:1, 2-16:1) [mitochondrial membrane]. phosphatidylcholine (1-16:1, 2-16:1) transport, ER membrane-mitochondrial membrane, no gene assigned.
- phosphatidylcholine (1-18:0, 2-16:1) [endoplasmic reticulum membrane] <-> phosphatidylcholine (1-18:0, 2-16:1) [mitochondrial membrane]. phosphatidylcholine (1-18:0, 2-16:1) transport, ER membrane-mitochondrial membrane, no gene assigned.
- phosphatidylcholine (1-18:1, 2-16:1) [endoplasmic reticulum membrane] <-> phosphatidylcholine (1-18:1, 2-16:1) [mitochondrial membrane]. phosphatidylcholine (1-18:1, 2-16:1) transport, ER membrane-mitochondrial membrane, no gene assigned.
- phosphatidylcholine (1-16:0, 2-18:1) [endoplasmic reticulum membrane] <-> phosphatidylcholine (1-16:0, 2-18:1) [mitochondrial membrane]. phosphatidylcholine (1-16:0, 2-18:1) transport, ER membrane-mitochondrial membrane, no gene assigned.
- phosphatidylcholine (1-16:1, 2-18:1) [endoplasmic reticulum membrane] <-> phosphatidylcholine (1-16:1, 2-18:1) [mitochondrial membrane]. phosphatidylcholine (1-16:1, 2-18:1) transport, ER membrane-mitochondrial membrane, no gene assigned.
- phosphatidylcholine (1-18:0, 2-18:1) [endoplasmic reticulum membrane] <-> phosphatidylcholine (1-18:0, 2-18:1) [mitochondrial membrane]. phosphatidylcholine (1-18:0, 2-18:1) transport, ER membrane-mitochondrial membrane, no gene assigned.
- phosphatidylcholine (1-18:1, 2-18:1) [endoplasmic reticulum membrane] <-> phosphatidylcholine (1-18:1, 2-18:1) [mitochondrial membrane]. phosphatidylcholine (1-18:1, 2-18:1) transport, ER membrane-mitochondrial membrane, no gene assigned.
- 1-phosphatidyl-1D-myo-inositol 3-phosphate (1-16:0, 2-16:1) [vacuolar membrane] <-> 1-phosphatidyl-1D-myo-inositol 3-phosphate (1-16:0, 2-16:1) [endoplasmic reticulum membrane]. 1-phosphatidyl-1D-myo-inositol 3-phosphate (1-16:0, 2-16:1) transport, vacuolar membrane-ER membrane, no gene assigned.
- 1-phosphatidyl-1D-myo-inositol 3-phosphate (1-16:1, 2-16:1) [vacuolar membrane] <-> 1-phosphatidyl-1D-myo-inositol 3-phosphate (1-16:1, 2-16:1) [endoplasmic reticulum membrane]. 1-phosphatidyl-1D-myo-inositol 3-phosphate (1-16:1, 2-16:1) transport, vacuolar membrane-ER membrane, no gene assigned.
- 1-phosphatidyl-1D-myo-inositol 3-phosphate (1-18:0, 2-16:1) [vacuolar membrane] <-> 1-phosphatidyl-1D-myo-inositol 3-phosphate (1-18:0, 2-16:1) [endoplasmic reticulum membrane]. 1-phosphatidyl-1D-myo-inositol 3-phosphate (1-18:0, 2-16:1) transport, vacuolar membrane-ER membrane, no gene assigned.
- 1-phosphatidyl-1D-myo-inositol 3-phosphate (1-18:1, 2-16:1) [vacuolar membrane] <-> 1-phosphatidyl-1D-myo-inositol 3-phosphate (1-18:1, 2-16:1) [endoplasmic reticulum membrane]. 1-phosphatidyl-1D-myo-inositol 3-phosphate (1-18:1, 2-16:1) transport, vacuolar membrane-ER membrane, no gene assigned.
- 1-phosphatidyl-1D-myo-inositol 3-phosphate (1-16:0, 2-18:1) [vacuolar membrane] <-> 1-phosphatidyl-1D-myo-inositol 3-phosphate (1-16:0, 2-18:1) [endoplasmic reticulum membrane]. 1-phosphatidyl-1D-myo-inositol 3-phosphate (1-16:0, 2-18:1) transport, vacuolar membrane-ER membrane, no gene assigned.
- 1-phosphatidyl-1D-myo-inositol 3-phosphate (1-16:1, 2-18:1) [vacuolar membrane] <-> 1-phosphatidyl-1D-myo-inositol 3-phosphate (1-16:1, 2-18:1) [endoplasmic reticulum membrane]. 1-phosphatidyl-1D-myo-inositol 3-phosphate (1-16:1, 2-18:1) transport, vacuolar membrane-ER membrane, no gene assigned.
- 1-phosphatidyl-1D-myo-inositol 3-phosphate (1-18:0, 2-18:1) [vacuolar membrane] <-> 1-phosphatidyl-1D-myo-inositol 3-phosphate (1-18:0, 2-18:1) [endoplasmic reticulum membrane]. 1-phosphatidyl-1D-myo-inositol 3-phosphate (1-18:0, 2-18:1) transport, vacuolar membrane-ER membrane, no gene assigned.
- 1-phosphatidyl-1D-myo-inositol 3-phosphate (1-18:1, 2-18:1) [vacuolar membrane] <-> 1-phosphatidyl-1D-myo-inositol 3-phosphate (1-18:1, 2-18:1) [endoplasmic reticulum membrane]. 1-phosphatidyl-1D-myo-inositol 3-phosphate (1-18:1, 2-18:1) transport, vacuolar membrane-ER membrane, no gene assigned.
- phosphatidylcholine (1-16:0, 2-16:1) [endoplasmic reticulum membrane] <-> phosphatidylcholine (1-16:0, 2-16:1) [cell envelope]. phosphatidylcholine (1-16:0, 2-16:1) transport, ER membrane-cell envelope, no gene assigned.
- phosphatidylcholine (1-16:1, 2-16:1) [endoplasmic reticulum membrane] <-> phosphatidylcholine (1-16:1, 2-16:1) [cell envelope]. phosphatidylcholine (1-16:1, 2-16:1) transport, ER membrane-cell envelope, no gene assigned.
- phosphatidylcholine (1-18:0, 2-16:1) [endoplasmic reticulum membrane] <-> phosphatidylcholine (1-18:0, 2-16:1) [cell envelope]. phosphatidylcholine (1-18:0, 2-16:1) transport, ER membrane-cell envelope, no gene assigned.
- phosphatidylcholine (1-18:1, 2-16:1) [endoplasmic reticulum membrane] <-> phosphatidylcholine (1-18:1, 2-16:1) [cell envelope]. phosphatidylcholine (1-18:1, 2-16:1) transport, ER membrane-cell envelope, no gene assigned.
- phosphatidylcholine (1-16:0, 2-18:1) [endoplasmic reticulum membrane] <-> phosphatidylcholine (1-16:0, 2-18:1) [cell envelope]. phosphatidylcholine (1-16:0, 2-18:1) transport, ER membrane-cell envelope, no gene assigned.
- phosphatidylcholine (1-16:1, 2-18:1) [endoplasmic reticulum membrane] <-> phosphatidylcholine (1-16:1, 2-18:1) [cell envelope]. phosphatidylcholine (1-16:1, 2-18:1) transport, ER membrane-cell envelope, no gene assigned.
- phosphatidylcholine (1-18:0, 2-18:1) [endoplasmic reticulum membrane] <-> phosphatidylcholine (1-18:0, 2-18:1) [cell envelope]. phosphatidylcholine (1-18:0, 2-18:1) transport, ER membrane-cell envelope, no gene assigned.
- phosphatidylcholine (1-18:1, 2-18:1) [endoplasmic reticulum membrane] <-> phosphatidylcholine (1-18:1, 2-18:1) [cell envelope]. phosphatidylcholine (1-18:1, 2-18:1) transport, ER membrane-cell envelope, no gene assigned.
- lignoceric acid [cell envelope] <-> lignoceric acid [endoplasmic reticulum membrane]. lignoceric acid transport, cell envelope-ER membrane, no gene assigned.
- lignoceric acid [endoplasmic reticulum membrane] <-> lignoceric acid [lipid particle]. lignoceric acid transport, ER membrane-lipid particle, no gene assigned.
- lignoceric acid [endoplasmic reticulum membrane] <-> lignoceric acid [endoplasmic reticulum]. lignoceric acid transport, ER membrane-ER, no gene assigned.
- cerotic acid [cell envelope] <-> cerotic acid [endoplasmic reticulum membrane]. cerotic acid transport, cell envelope-ER membrane, no gene assigned.
- cerotic acid [endoplasmic reticulum membrane] <-> cerotic acid [lipid particle]. cerotic acid transport, ER membrane-lipid particle, no gene assigned.